Cardiolipin Biosynthesis CL(12:0/18:0/i-22:0/23:0) (SMP0191231)

Organism: Homo sapiens
Category: Metabolite Pathway / Metabolic

Description
Cardiolipin (CL) is an important component of the inner mitochondrial membrane where it constitutes about 20% of the total lipid composition. It is essential for the optimal function of numerous enzymes that are involved in mitochondrial energy metabolism (Wikipedia). Cardiolipin biosynthesis occurs mainly in the mitochondria, but there also exists an alternative synthesis route for CDP-diacylglycerol that takes place in the endoplasmic reticulum. This second route may supplement this pathway. All membrane-localized enzymes are coloured dark green in the image. First, dihydroxyacetone phosphate (or glycerone phosphate) from glycolysis is used by the cytosolic enzyme glycerol-3-phosphate dehydrogenase [NAD(+)] to synthesize sn-glycerol 3-phosphate. Second, the mitochondrial outer membrane enzyme glycerol-3-phosphate acyltransferase esterifies an acyl-group to the sn-1 position of sn-glycerol 3-phosphate to form 1-acyl-sn-glycerol 3-phosphate (lysophosphatidic acid or LPA). Third, the enzyme 1-acyl-sn-glycerol-3-phosphate acyltransferase converts LPA into phosphatidic acid (PA or 1,2-diacyl-sn-glycerol 3-phosphate) by esterifying an acyl-group to the sn-2 position of the glycerol backbone. PA is then transferred to the inner mitochondrial membrane to continue cardiolipin synthesis. Fourth, magnesium-dependent phosphatidate cytidylyltransferase catalyzes the conversion of PA into CDP-diacylglycerol. Fifth, CDP-diacylglycerol--glycerol-3-phosphate 3-phosphatidyltransferase synthesizes phosphatidylglycerophosphate (PGP). Sixth, phosphatidylglycerophosphatase and protein-tyrosine phosphatase dephosphorylates PGP to form phosphatidylglycerol (PG). Last, cardiolipin synthase catalyzes the synthesis of cardiolipin by transferring a phosphatidyl group from a second CDP-diacylglycerol to PG. It requires a divalent metal cation cofactor.

References
PMID 16678169, PMID 21173190, PMID 22409430, PMID 18238778, PMID 16460752, PMID 24549054, PMID 7772607, PMID 14702039, PMID 17974005